Pathway: Benzoate degradation - Bacillus anthracis CDC 684
KEGG pathway bah00362
Organism: Bacillus anthracis CDC 684 (Prokaryotes > Bacteria > Bacilli > Bacillus)
Genes are placed on KEGG's reference pathway by orthology. The organism may not use every step.
Class: Metabolism > Xenobiotics biodegradation and metabolism

## Reactions
  Catechol => 2-Hydroxymuconate semialdehyde. Catechol + Oxygen <=> 2-Hydroxymuconate semialdehyde (R00816, EC 1.13.11.2). Catalysed by catechol 2,3-dioxygenase: BAMEG_4624, BAMEG_1045, BAMEG_4625.
  2-Hydroxymuconate <=> gamma-Oxalocrotonate (R03966, EC 5.3.2.6). Catalysed by 4-oxalocrotonate tautomerase: BAMEG_5670.
  3-Oxoadipyl-CoA => Succinyl-CoA + Acetyl-CoA. Succinyl-CoA + Acetyl-CoA <=> CoA + 3-Oxoadipyl-CoA (R00829, EC 2.3.1.16). Catalysed by acetyl-CoA acyltransferase: BAMEG_5302.
  2-Carboxy-2,5-dihydro-5-oxofuran-2-acetate <=> 2-Oxo-2,3-dihydrofuran-5-acetate. 2-Carboxy-2,5-dihydro-5-oxofuran-2-acetate <=> 2-Oxo-2,3-dihydrofuran-5-acetate + CO2 (R03470, EC 4.1.1.44). Catalysed by 4-carboxymuconolactone decarboxylase: BAMEG_2651.
  3-Hydroxypimeloyl-CoA => 3-Oxopimeloyl-CoA. 3-Hydroxypimeloyl-CoA + NAD+ <=> 3-Oxopimeloyl-CoA + NADH + H+ (R05305, EC 1.1.1.35). Catalysed by 3-hydroxyacyl-CoA dehydrogenase: BAMEG_5303.
  3-Oxopimeloyl-CoA => Glutaryl-CoA. 3-Oxopimeloyl-CoA + CoA <=> Glutaryl-CoA + Acetyl-CoA (R05586, EC 2.3.1.16). Catalysed by acetyl-CoA acyltransferase: BAMEG_5302.
  Crotonoyl-CoA => (S)-3-Hydroxybutanoyl-CoA. (S)-3-Hydroxybutanoyl-CoA <=> Crotonoyl-CoA + H2O (R03026, EC 4.2.1.17). Catalysed by enoyl-CoA hydratase: BAMEG_4795.
  (S)-3-Hydroxybutanoyl-CoA => Acetoacetyl-CoA. (S)-3-Hydroxybutanoyl-CoA + NADP+ <=> Acetoacetyl-CoA + NADPH + H+ (R01976, EC 1.1.1.157). Catalysed by 3-hydroxybutyryl-CoA dehydrogenase: BAMEG_5632.
  Acetoacetyl-CoA => Acetyl-CoA. 2 Acetyl-CoA <=> CoA + Acetoacetyl-CoA (R00238, EC 2.3.1.16, 2.3.1.9). Catalysed by acetyl-CoA C-acetyltransferase: BAMEG_4280, BAMEG_0946, BAMEG_5633; acetyl-CoA acyltransferase: BAMEG_5302.
  3-Sulfocatechol => 2-Hydroxymuconate. 3-Sulfocatechol + Oxygen + H2O <=> 2-Hydroxymuconate + Sulfite (R07795, EC 1.13.11.2). Catalysed by catechol 2,3-dioxygenase: BAMEG_4624, BAMEG_1045, BAMEG_4625.
